Sulfur cycle - Cytobacillus sp. BC1816
KEGG pathway cyx01320
Organism: Cytobacillus sp. BC1816 (Prokaryotes > Bacteria > Bacilli > Cytobacillus)
Projected from a reference pathway through KEGG orthologs, so not all of it need apply to this organism.
Only part of this genome's gene assignments is listed here.
Class: Pathway map

Sulfur is one of the six most common chemical elements CHNOPS that constitute living organisms. This map shows a biogeochemical cycle of sulfur compounds and how different microorganisms are responsible for chemical transformations under different environments including atmospheric, hydrospheric and lithospheric environments. Details of chemical reactions and responsible enzymes are shown in map00920 for Sulfur metabolism. Here chemical transformations are represented by KEGG modules, including sulfur reduction from elemental sulfur to hydrogen sulfide by sulfur-reducing bacteria and archaea, sulfide oxidation from hydrogen sulfide to elemental sulfur by sulfur-oxidizing phototrophs, sulfur oxidataion from thiosulfate to sulfate by sulfur-oxidizing chemotrophs, dissimilatory sulfate reduction by sulfate-reducing bacteria and archaea, and assimilatory sulfate reduction by both prokaryotes and eukaryotes excluding animals.

Reactions:
  Sulfite => Hydrogen sulfide. Hydrogen sulfide + 3 NADP+ + 3 H2O <=> Sulfite + 3 NADPH + 3 H+ (R00858, EC 1.8.1.2). Catalysed by sulfite reductase (NADPH) hemoprotein beta-component: cysI (ACR42H_17390).
  Hydrogen sulfide => L-Cysteine. O-Acetyl-L-serine + Hydrogen sulfide <=> L-Cysteine + Acetate (R00897, EC 2.5.1.47). Catalysed by cysteine synthase: cysK (ACR42H_00430).

Modules complete in this genome:
  Cysteine biosynthesis, serine => cysteine (M00021)
